One subsystem of EMBL GEMs Prevotella multiformis DSM 16608, a genome-scale metabolic model of Prevotella multiformis DSM 16608: 6 reactions and 4 genes.
The model file names no subsystems; reactions are grouped by the subsystem or pathway that their identifiers have in BiGG, VMH, KEGG or MetaCyc, so a group may be only a fragment of its pathway.

- Allantoate + H2O <=> (-)-Ureidoglycolate + Urea in the cytosol. Allantoate amidinohydrolase  reversible (EC 3.5.3.4), no gene assigned.
- L-Histidine => Ammonium + Urocanate in the cytosol. Histidase r (EC 4.3.1.3), encoded by WP_007367536.1.
- H2O + Urocanate => 4-Imidazolone-5-propanoate in the cytosol. Urocanase (EC 4.2.1.49), encoded by WP_007367537.1.
- H2O + 4-Imidazolone-5-propanoate => H+ + N-Formimidoyl-L-glutamate in the cytosol. Imidazolonepropionase (EC 3.5.2.7), encoded by WP_040554303.1.
- H2O + N-Formyl-L-glutamate => Formate + L-Glutamate + 2 H+ in the cytosol. N-Formyl-L-glutamate amidohydrolase (EC 3.5.1.68), no gene assigned.
- ATP + Alpha-D-Ribose 5-phosphate <=> AMP + H+ + 5-Phospho-alpha-D-ribose 1-diphosphate in the cytosol. Phosphoribosylpyrophosphate synthetase (EC 2.7.6.1), encoded by J4864_RS10685.

Subsystem: Histidine metabolism